Tryptophan metabolism in Photorhabdus asymbiotica
Subsystem of 291112.3 (emmamglass/ProbioticsAndWomensHealth), a genome-scale metabolic model of Photorhabdus asymbiotica. It holds 11 reactions and 12 genes.
The model file names no subsystems; reactions are grouped by the subsystem or pathway that their identifiers have in BiGG, VMH, KEGG or MetaCyc, so a group may be only a fragment of its pathway.
Identifiers like sufl:FIL70_14010 are KEGG genes, often of other species, which seem to stand in for this genome's matching genes.

1. 2-Aminomuconate Aminohydrolase, EC 3.5.99.5
   o-Aminomuconate + H2O => 4-Oxalocrotonate + NH3  (cytosol)
   Genes: sufl:FIL70_14010 or ctm:Cabther_A0369

2. 5-Hydroxyindoleacetaldehyde:NAD+ oxidoreductase, EC 1.2.1.3
   5-Hydroxyindoleacetaldehyde + H2O + NAD <=> 5-Hydroxyindoleacetate + NADH + 2 H+  (cytosol)
   Genes: pay:PAU_01081 or ngg:RG540_PA08390

3. Indole-3-acetaldehyde:NAD+ oxidoreductase, EC 1.2.1.3
   Indoleacetaldehyde + H2O + NAD <=> Indoleacetate + NADH + 2 H+  (cytosol)
   Genes: pay:PAU_01081 or ngg:RG540_PA08390

4. 3-Indoleacetonitrile aminohydrolase, EC 3.5.5.1
   3-Indoleacetonitrile + 2 H2O <=> NH3 + Indoleacetate  (cytosol)
   Genes: pay:PAU_03235 or pat:Patl_0189 or pay:PAU_02090

5. Arylformamidase, EC 3.5.1.9
   N-Formylkynurenine + H2O <=> L-Kynurenine + Formate + H+  (cytosol)
   Genes: smu:SMU_1172c

6. Aryl-formylamine amidohydrolase, EC 3.5.1.9
   5-Hydroxy-N-formylkynurenine + H2O <=> 5-Hydroxykynurenine + Formate + H+  (cytosol)
   Genes: smu:SMU_1172c

7. N-Formylanthranilate amidohydrolase, EC 3.5.1.9
   Formylanthranilate + H2O <=> Formate + H+ + Anthranilate  (cytosol)
   Genes: smu:SMU_1172c

8. Indole Acetamide Hydrolase, EC 3.5.1.4
   Indole-3-acetamide + H2O => NH3 + Indoleacetate  (cytosol)
   Genes: lagg:B0E33_10030

9. Hydorogen-peroxide:hydrogen-peroxide oxidoreductase, EC 1.11.1.21, 1.11.1.6
   2 3-Hydroxyanthranilate + 4 O2 => 2 O2- + Cinnavalininate + 2 H2O2 + 2 H+  (cytosol)
   Genes: pay:PAU_01545

10. 2-Oxoadipate Dehydrogenase Complex, EC 1.2.4.2, 1.8.1.4, 2.3.1.61
   NAD + CoA + 2-Oxoadipate <=> NADH + CO2 + Glutaryl-CoA  (cytosol)
   Genes: pay:PAU_02974

11. 2-Aminophenol:Oxygen Oxidoreductase (Dimerizing), EC 1.10.3.4
   4 o-Aminophenol + 3 O2 => 2 Isophenoxazine + 6 H2O  (cytosol)
   Genes: ag:AAA86668

Genes: sufl:FIL70_14010, ctm:Cabther_A0369, pay:PAU_01081, ngg:RG540_PA08390, pay:PAU_03235, pat:Patl_0189, pay:PAU_02090, smu:SMU_1172c, lagg:B0E33_10030, pay:PAU_01545, pay:PAU_02974, ag:AAA86668